A KEGG organism pathway
Organism: Harpegnathos saltator (Jerdon's jumping ant) (Eukaryotes > Animals > Insects > Hymenoptera)
Derived from the reference map by orthology, which does not show that the pathway is active here.

[Reaction sequence 1]
1) IMP => N6-(1,2-Dicarboxyethyl)-AMP. GTP + IMP + L-Aspartate <=> GDP + Orthophosphate + N6-(1,2-Dicarboxyethyl)-AMP (R01135, EC 6.3.4.4). Catalysed by adenylosuccinate synthase: Adss (105187422).
2) N6-(1,2-Dicarboxyethyl)-AMP => AMP. N6-(1,2-Dicarboxyethyl)-AMP <=> Fumarate + AMP (R01083, EC 4.3.2.2). Catalysed by adenylosuccinate lyase: Adsl (105182160).
3) AMP => ADP. ATP + AMP <=> 2 ADP (R00127, EC 2.7.4.3). Catalysed by adenylate kinase: 105183315, Ak1 (105184433), Ak2 (105188099), 112590236; adenylate kinase: Ak6 (105182987). Alternatively: Nucleoside triphosphate + AMP <=> NDP + ADP (R00333, EC 2.7.4.10). Catalysed by nucleoside-triphosphate--adenylate kinase: Ak3 (105183562).
4) ADP => ATP. ATP + NDP <=> ADP + Nucleoside triphosphate (R00331, EC 2.7.4.6). Catalysed by nucleoside-diphosphate kinase: nmdyn-D7 (105187279), awd (105190540), 105190759.

[Reaction sequence 2]
1) UMP <=> UDP. ATP + UMP <=> ADP + UDP (R00158, EC 2.7.4.14). Catalysed by UMP-CMP kinase: Dak1 (105191229).
2) UDP <=> UTP. ATP + UDP <=> ADP + UTP (R00156, EC 2.7.4.6). Catalysed by nucleoside-diphosphate kinase: nmdyn-D7, awd, 105190759.
3) UTP => CTP. ATP + UTP + Ammonia <=> ADP + Orthophosphate + CTP (R00571, EC 6.3.4.2). Catalysed by CTP synthase: Ctps (105180653). Alternatively: ATP + UTP + L-Glutamine + H2O <=> ADP + Orthophosphate + CTP + L-Glutamate (R00573, EC 6.3.4.2). Catalysed by CTP synthase: Ctps.
4) CTP <=> CDP. ATP + CDP <=> ADP + CTP (R00570, EC 2.7.4.6). Catalysed by nucleoside-diphosphate kinase: nmdyn-D7, awd, 105190759.

[Reaction sequence 3]
1) Tetrahydrofolate => 5,10-Methylenetetrahydrofolate. 5,10-Methylenetetrahydrofolate + Glycine + H2O <=> Tetrahydrofolate + L-Serine (R00945, EC 2.1.2.1). Catalysed by glycine hydroxymethyltransferase: Shmt (105183280).
2) 5,10-Methylenetetrahydrofolate <=> 5,10-Methenyltetrahydrofolate. 5,10-Methylenetetrahydrofolate + NADP+ <=> 5,10-Methenyltetrahydrofolate + NADPH (R01220, EC 1.5.1.5). Catalysed by methylenetetrahydrofolate dehydrogenase (NADP+) / methenyltetrahydrofolate cyclohydrolase / formyltetrahydrofolate synthetase: pug (105192491). Alternatively: 5,10-Methylenetetrahydrofolate + NAD+ <=> 5,10-Methenyltetrahydrofolate + NADH (R01218, EC 1.5.1.15). Catalysed by methylenetetrahydrofolate dehydrogenase(NAD+) / 5,10-methenyltetrahydrofolate cyclohydrolase: 105186219.
3) 5,10-Methenyltetrahydrofolate <=> 10-Formyltetrahydrofolate. 5,10-Methenyltetrahydrofolate + H2O <=> 10-Formyltetrahydrofolate + H+ (R01655, EC 3.5.4.9). Catalysed by methylenetetrahydrofolate dehydrogenase (NADP+) / methenyltetrahydrofolate cyclohydrolase / formyltetrahydrofolate synthetase: pug; methylenetetrahydrofolate dehydrogenase(NAD+) / 5,10-methenyltetrahydrofolate cyclohydrolase: 105186219.
4) 10-Formyltetrahydrofolate => Tetrahydrofolate. Tetrahydrofolate + Formate + ATP <=> ADP + Orthophosphate + 10-Formyltetrahydrofolate (R00943, EC 6.3.4.3). Catalysed by methylenetetrahydrofolate dehydrogenase (NADP+) / methenyltetrahydrofolate cyclohydrolase / formyltetrahydrofolate synthetase: pug.

[Reaction sequence 4]
1) Pantothenate => D-4'-Phosphopantothenate. ATP + Pantothenate <=> ADP + D-4'-Phosphopantothenate (R03018, EC 2.7.1.33). Catalysed by type II pantothenate kinase: fbl (105188945).
2) D-4'-Phosphopantothenate => (R)-4'-Phosphopantothenoyl-L-cysteine. ATP + D-4'-Phosphopantothenate + L-Cysteine <=> AMP + Diphosphate + (R)-4'-Phosphopantothenoyl-L-cysteine (R04230, EC 6.3.2.51). Catalysed by phosphopantothenate---cysteine ligase (ATP): Ppcs (105192129).
3) (R)-4'-Phosphopantothenoyl-L-cysteine => Pantetheine 4'-phosphate. (R)-4'-Phosphopantothenoyl-L-cysteine <=> Pantetheine 4'-phosphate + CO2 (R03269, EC 4.1.1.36). Catalysed by phosphopantothenoylcysteine decarboxylase: Ppcdc (105182671).
4) Pantetheine 4'-phosphate => Dephospho-CoA. ATP + Pantetheine 4'-phosphate <=> Diphosphate + Dephospho-CoA (R03035, EC 2.7.7.3). Catalysed by phosphopantetheine adenylyltransferase / dephospho-CoA kinase: Ppat-Dpck (105183106).
5) Dephospho-CoA => CoA. ATP + Dephospho-CoA <=> ADP + CoA (R00130, EC 2.7.1.24). Catalysed by phosphopantetheine adenylyltransferase / dephospho-CoA kinase: Ppat-Dpck.

[Reaction sequence 5]
1) GTP => (8S)-3',8-Cyclo-7,8-dihydroguanosine 5'-triphosphate. GTP + S-Adenosyl-L-methionine + Reduced acceptor <=> (8S)-3',8-Cyclo-7,8-dihydroguanosine 5'-triphosphate + 5'-Deoxyadenosine + L-Methionine + Acceptor (R09394, EC 4.1.99.22). Catalysed by GTP 3',8-cyclase / cyclic pyranopterin monophosphate synthase: Mocs1 (105190574).
2) (8S)-3',8-Cyclo-7,8-dihydroguanosine 5'-triphosphate => Precursor Z. (8S)-3',8-Cyclo-7,8-dihydroguanosine 5'-triphosphate + H2O <=> Precursor Z + Diphosphate (R11372, EC 4.6.1.17). Catalysed by cyclic pyranopterin monophosphate synthase: 112590036; GTP 3',8-cyclase / cyclic pyranopterin monophosphate synthase: Mocs1.
3) Precursor Z => Molybdopterin. Precursor Z + 2 Thiocarboxy-[sulfur-carrier protein] <=> Molybdopterin + 2 Sulfur-carrier protein (R09395, EC 2.8.1.12). Catalysed by molybdopterin synthase catalytic subunit: Mocs2B (105182854).
4) Molybdopterin => Adenylated molybdopterin. ATP + Molybdopterin <=> Diphosphate + Adenylated molybdopterin (R09726, EC 2.7.7.75). Catalysed by gephyrin: cin (105191591).
5) Adenylated molybdopterin => Molybdoenzyme molybdenum cofactor. Adenylated molybdopterin + Molybdate <=> Molybdoenzyme molybdenum cofactor + AMP + H2O (R09735, EC 2.10.1.1). Catalysed by gephyrin: cin.

[Reaction sequence 6]
1) Octanoyl-[acp] => [Glycine cleavage system H]-N6-octanoyl-L-lysine. Octanoyl-[acp] + Glycine cleavage system H <=> [Glycine cleavage system H]-N6-octanoyl-L-lysine + Acyl-carrier protein (R12428, EC 2.3.1.181). Catalysed by lipoyl(octanoyl) transferase 2: Lipt2 (105185465).
2) [Glycine cleavage system H]-N6-octanoyl-L-lysine => Dihydrolipoylprotein. [Glycine cleavage system H]-N6-octanoyl-L-lysine + [Fe-S] cluster scaffold protein carrying a [4Fe-4S]2+ cluster + 2 S-Adenosyl-L-methionine + 2 Reduced [2Fe-2S] ferredoxin + 8 H+ <=> Dihydrolipoylprotein + [Fe-S] cluster scaffold protein + 2 Hydrogen sulfide + 4 Fe2+ + 2 L-Methionine + 2 5'-Deoxyadenosine + 2 Oxidized [2Fe-2S] ferredoxin (R12424, EC 2.8.1.8). Catalysed by lipoyl synthase: Las (105182212).
3) Dihydrolipoylprotein => Enzyme N6-(dihydrolipoyl)lysine. Dihydrolipoylprotein + Lipoyl-carrier protein E2 <=> Glycine cleavage system H + Enzyme N6-(dihydrolipoyl)lysine (R12432, EC 2.3.1.204). Catalysed by lipoyltransferase 1: 105190393, Lipt1 (105190395).

[Reaction sequence 7]
1) L-Glutamate => gamma-L-Glutamyl-L-cysteine. ATP + L-Glutamate + L-Cysteine <=> ADP + Orthophosphate + gamma-L-Glutamyl-L-cysteine (R00894, EC 6.3.2.2). Catalysed by glutamate---cysteine ligase catalytic subunit: Gclc (105187272); glutamate---cysteine ligase regulatory subunit: Gclm (105188736).
2) gamma-L-Glutamyl-L-cysteine => Glutathione. ATP + gamma-L-Glutamyl-L-cysteine + Glycine <=> ADP + Orthophosphate + Glutathione (R00497, EC 6.3.2.3). Catalysed by glutathione synthase: 105182075, 105182954.

[Reaction sequence 8 (genes listed for only part of it)]
1) L-Glutamate => L-Glutamyl-tRNA(Glu). tRNA(Glu) + L-Glutamate + ATP <=> L-Glutamyl-tRNA(Glu) + Diphosphate + AMP (R05578, EC 6.1.1.17). Catalysed by glutamyl-tRNA synthetase: GluRS-m (105192371); bifunctional glutamyl/prolyl-tRNA synthetase: GluProRS (105186669).
2) L-Glutamyl-tRNA(Glu) => (S)-4-Amino-5-oxopentanoate. Reaction R04109. No gene is listed for this step.
3) (S)-4-Amino-5-oxopentanoate => 5-Aminolevulinate. Reaction R02272. No gene is listed for this step.
4) 5-Aminolevulinate => Porphobilinogen. Reaction R00036. No gene is listed for this step.
5) Porphobilinogen => Hydroxymethylbilane. 4 Porphobilinogen + H2O <=> Hydroxymethylbilane + 4 Ammonia (R00084, EC 2.5.1.61). Catalysed by hydroxymethylbilane synthase: l(3)02640 (105189717).
6) Hydroxymethylbilane => Uroporphyrinogen III. Hydroxymethylbilane <=> Uroporphyrinogen III + H2O (R03165, EC 4.2.1.75). Catalysed by uroporphyrinogen-III synthase: Uros1 (105189683).
7) Uroporphyrinogen III => Coproporphyrinogen III. Uroporphyrinogen III <=> Coproporphyrinogen III + 4 CO2 (R03197, EC 4.1.1.37). Catalysed by uroporphyrinogen decarboxylase: Urod (105180465).
8) Coproporphyrinogen III => Protoporphyrinogen IX. Coproporphyrinogen III + Oxygen <=> Protoporphyrinogen IX + 2 CO2 + 2 H2O (R03220, EC 1.3.3.3). Catalysed by coproporphyrinogen III oxidase: Coprox (105186017).
9) Protoporphyrinogen IX => Protoporphyrin. Protoporphyrinogen IX + 3 Oxygen <=> Protoporphyrin + 3 Hydrogen peroxide (R03222, EC 1.3.3.4). Catalysed by protoporphyrinogen/coproporphyrinogen III oxidase: Ppox (105189896).
10) Protoporphyrin => Heme. Protoporphyrin + Fe2+ <=> Heme + 2 H+ (R00310, EC 4.98.1.1). Catalysed by protoporphyrin/coproporphyrin ferrochelatase: FeCH (105185724).

[Reaction sequence 9 (genes listed for only part of it)]
1) 4-Hydroxybenzoate + all-trans-Polyprenyl diphosphate => 4-Hydroxy-3-polyprenylbenzoate. all-trans-Polyprenyl diphosphate + 4-Hydroxybenzoate <=> 4-Hydroxy-3-polyprenylbenzoate + Diphosphate (R05000, EC 2.5.1.39). Catalysed by 4-hydroxybenzoate polyprenyltransferase: Coq2 (105191117).
2) 4-Hydroxy-3-polyprenylbenzoate => 3,4-Dihydroxy-5-polyprenylbenzoate. 4-Hydroxy-3-polyprenylbenzoate + 2 Reduced [2Fe-2S] ferredoxin + Oxygen + 2 H+ <=> 3,4-Dihydroxy-5-polyprenylbenzoate + 2 Oxidized [2Fe-2S] ferredoxin + H2O (R08770, EC 1.14.15.45). Catalysed by 4-hydroxy-3-polyprenylbenzoate 5-hydroxylase / 2-methoxy-6-polyprenylphenol 4-hydroxylase: 105191106.
3) 3,4-Dihydroxy-5-polyprenylbenzoate => 3-Methoxy-4-hydroxy-5-polyprenylbenzoate. 3,4-Dihydroxy-5-polyprenylbenzoate + S-Adenosyl-L-methionine <=> 3-Methoxy-4-hydroxy-5-polyprenylbenzoate + S-Adenosyl-L-homocysteine (R08771, EC 2.1.1.114). Catalysed by polyprenyldihydroxybenzoate methyltransferase / 3-demethylubiquinol 3-O-methyltransferase: 105181953, 105184787.
4) 3-Methoxy-4-hydroxy-5-polyprenylbenzoate => 2-Polyprenyl-6-methoxyphenol. Reaction R08772. No gene is listed for this step.
5) 2-Polyprenyl-6-methoxyphenol => 2-Methoxy-6-all-trans-polyprenyl-1,4-benzoquinol. 2-Polyprenyl-6-methoxyphenol + 2 Reduced [2Fe-2S] ferredoxin + Oxygen + 2 H+ <=> 2-Methoxy-6-all-trans-polyprenyl-1,4-benzoquinol + 2 Oxidized [2Fe-2S] ferredoxin + H2O (R13426, EC 1.14.15.46). Catalysed by 4-hydroxy-3-polyprenylbenzoate 5-hydroxylase / 2-methoxy-6-polyprenylphenol 4-hydroxylase: 105191106.
6) 2-Methoxy-6-all-trans-polyprenyl-1,4-benzoquinol => 5-Methoxy-2-methyl-3-(all-trans-polyprenyl)benzene-1,4-diol. S-Adenosyl-L-methionine + 2-Methoxy-6-all-trans-polyprenyl-1,4-benzoquinol <=> S-Adenosyl-L-homocysteine + 5-Methoxy-2-methyl-3-(all-trans-polyprenyl)benzene-1,4-diol (R09737, EC 2.1.1.201). Catalysed by 2-methoxy-6-polyprenyl-1,4-benzoquinol methylase: Coq5 (105187436).
7) 5-Methoxy-2-methyl-3-(all-trans-polyprenyl)benzene-1,4-diol => 2-Polyprenyl-3-methyl-6-methoxy-1,4-benzoquinone. Reaction R13456. No gene is listed for this step.
8) 2-Polyprenyl-3-methyl-6-methoxy-1,4-benzoquinone => 2-Polyprenyl-3-methyl-5-hydroxy-6-methoxy-1,4-benzoquinone. 2-Polyprenyl-3-methyl-6-methoxy-1,4-benzoquinone + NADH + Oxygen <=> 2-Polyprenyl-3-methyl-5-hydroxy-6-methoxy-1,4-benzoquinone + NAD+ + H2O (R13408, EC 1.14.13.253). Catalysed by 3-demethoxyubiquinone 3-hydroxylase (NADH): Coq7 (105191691).
9) 2-Polyprenyl-3-methyl-5-hydroxy-6-methoxy-1,4-benzoquinone => Ubiquinone. 2-Polyprenyl-3-methyl-5-hydroxy-6-methoxy-1,4-benzoquinone + S-Adenosyl-L-methionine <=> Ubiquinone + S-Adenosyl-L-homocysteine (R08781, EC 2.1.1.64). Catalysed by polyprenyldihydroxybenzoate methyltransferase / 3-demethylubiquinol 3-O-methyltransferase: 105181953, 105184787.

[Reaction sequence 10]
1) L-Glutamine => Carbamoyl phosphate. 2 ATP + L-Glutamine + HCO3- + H2O <=> 2 ADP + Orthophosphate + L-Glutamate + Carbamoyl phosphate (R00575, EC 6.3.5.5). Catalysed by carbamoyl-phosphate synthase / aspartate carbamoyltransferase / dihydroorotase: rudimentary (105191437).
2) Carbamoyl phosphate => N-Carbamoyl-L-aspartate. Carbamoyl phosphate + L-Aspartate <=> Orthophosphate + N-Carbamoyl-L-aspartate (R01397, EC 2.1.3.2). Catalysed by carbamoyl-phosphate synthase / aspartate carbamoyltransferase / dihydroorotase: rudimentary.
3) N-Carbamoyl-L-aspartate => (S)-Dihydroorotate. (S)-Dihydroorotate + H2O <=> N-Carbamoyl-L-aspartate (R01993, EC 3.5.2.3). Catalysed by carbamoyl-phosphate synthase / aspartate carbamoyltransferase / dihydroorotase: rudimentary.
4) (S)-Dihydroorotate => Orotate. (S)-Dihydroorotate + Quinone <=> Orotate + Hydroquinone (R01868, EC 1.3.5.2). Catalysed by dihydroorotate dehydrogenase: Dhod (105185731).
5) Orotate + 5-Phospho-alpha-D-ribose 1-diphosphate => Orotidine 5'-phosphate. Orotidine 5'-phosphate + Diphosphate <=> Orotate + 5-Phospho-alpha-D-ribose 1-diphosphate (R01870, EC 2.4.2.10). Catalysed by uridine monophosphate synthetase: r-l (105190409).
6) Orotidine 5'-phosphate => UMP. Orotidine 5'-phosphate <=> UMP + CO2 (R00965, EC 4.1.1.23). Catalysed by uridine monophosphate synthetase: r-l.

[Reaction sequence 11 (genes listed for only part of it)]
1) D-Glucose 1-phosphate => UDP-glucose. UTP + D-Glucose 1-phosphate <=> Diphosphate + UDP-glucose (R00289, EC 2.7.7.9). Catalysed by UTP--glucose-1-phosphate uridylyltransferase: UGP (105187537).
2) UDP-glucose => UDP-glucuronate. UDP-glucose + H2O + 2 NAD+ <=> UDP-glucuronate + 2 NADH + 2 H+ (R00286, EC 1.1.1.22). Catalysed by UDPglucose 6-dehydrogenase: sgl (105191562).
3) UDP-glucuronate => beta-D-Glucuronoside. UDP-glucuronate + ROH <=> UDP + beta-D-Glucuronoside (R01383, EC 2.4.1.17). Catalysed by glucuronosyltransferase: 105180583, 105180584, 105182587, 105183947, 105184687, 105185608, 105185712, 105185996, 105186001, 105186006, 105186051, 105186527, 105187575, 105188250, 105188457, 105189428, 105189623, 105192557, 112590505, 112590506.
4) beta-D-Glucuronoside => D-Glucuronate. H2O + beta-D-Glucuronoside <=> D-Glucuronate + Alcohol (R01478, EC 3.2.1.31). Catalysed by beta-glucuronidase: 105182676.
5) D-Glucuronate => L-Gulonate. L-Gulonate + NADP+ <=> D-Glucuronate + NADPH + H+ (R01481, EC 1.1.1.2). Catalysed by alcohol dehydrogenase (NADP+): 105187493.
6) L-Gulonate => L-Gulono-1,4-lactone. Reaction R02933. No gene is listed for this step.
7) L-Gulono-1,4-lactone => Ascorbate. Reaction R03184 then R00647 or R10053. No gene is listed for this step.

[Reaction sequence 12 (genes listed for only part of it)]
1) L-Glutamyl-tRNA(Glu) => (S)-4-Amino-5-oxopentanoate. Reaction R04109. No gene is listed for this step.
2) (S)-4-Amino-5-oxopentanoate => 5-Aminolevulinate. Reaction R02272. No gene is listed for this step.
3) 5-Aminolevulinate => Porphobilinogen. Reaction R00036. No gene is listed for this step.
4) Porphobilinogen => Hydroxymethylbilane. Reaction R00084 (l(3)02640), as in step 5 of reaction sequence 8.
5) Hydroxymethylbilane => Uroporphyrinogen III. Reaction R03165 (Uros1), as in step 6 of reaction sequence 8.
6) Uroporphyrinogen III => Coproporphyrinogen III. Reaction R03197 (Urod), as in step 7 of reaction sequence 8.
7) Coproporphyrinogen III => Coproporphyrin III. Coproporphyrinogen III + 3 Oxygen <=> Coproporphyrin III + 3 Hydrogen peroxide (R04178, EC 1.3.3.15). Catalysed by protoporphyrinogen/coproporphyrinogen III oxidase: Ppox.
8) Coproporphyrin III => Fe-coproporphyrin III. Fe-coproporphyrin III + 2 H+ <=> Coproporphyrin III + Fe2+ (R11329, EC 4.99.1.9). Catalysed by protoporphyrin/coproporphyrin ferrochelatase: FeCH.
9) Fe-coproporphyrin III => Heme. Reaction R11522. No gene is listed for this step.

[Reaction sequence 13 (genes listed for only part of it)]
1) L-Tryptophan => L-Formylkynurenine. L-Tryptophan + Oxygen <=> L-Formylkynurenine (R00678, EC 1.13.11.11). Catalysed by tryptophan 2,3-dioxygenase: vermilion (105183494).
2) L-Formylkynurenine => L-Kynurenine. L-Formylkynurenine + H2O <=> Formate + L-Kynurenine (R01959, EC 3.5.1.9). Catalysed by arylformamidase: KFase (105184489).
3) L-Kynurenine => 3-Hydroxy-L-kynurenine. L-Kynurenine + Oxygen + NADPH + H+ <=> 3-Hydroxy-L-kynurenine + NADP+ + H2O (R01960, EC 1.14.13.9). Catalysed by kynurenine 3-monooxygenase: cn (105181844).
4) 3-Hydroxy-L-kynurenine => 3-Hydroxyanthranilate. Reaction R02668. No gene is listed for this step.
5) 3-Hydroxyanthranilate => 2-Amino-3-carboxymuconate semialdehyde. Reaction R02665. No gene is listed for this step.
6) 2-Amino-3-carboxymuconate semialdehyde => Quinolinate. Quinolinate + H2O <=> 2-Amino-3-carboxymuconate semialdehyde (R04293). Non-enzymatic.
7) Quinolinate => Nicotinate D-ribonucleotide. Reaction R03348. No gene is listed for this step.
8) Nicotinate D-ribonucleotide => Deamino-NAD+. ATP + Nicotinate D-ribonucleotide <=> Diphosphate + Deamino-NAD+ (R03005, EC 2.7.7.1, 2.7.7.18). Catalysed by nicotinamide mononucleotide adenylyltransferase: Nmnat (105182848).
9) Deamino-NAD+ => NAD+. ATP + Deamino-NAD+ + L-Glutamine + H2O <=> AMP + Diphosphate + NAD+ + L-Glutamate (R00257, EC 6.3.5.1). Catalysed by NAD+ synthase (glutamine-hydrolysing): Nadsyn (105182577).

[Reaction sequence 14]
1) Octanoyl-[acp] => [Lipoyl-carrier protein E2]-N6-octanoyl-L-lysine. Octanoyl-[acp] + Lipoyl-carrier protein E2 <=> [Lipoyl-carrier protein E2]-N6-octanoyl-L-lysine + Acyl-carrier protein (R12427, EC 2.3.1.181). Catalysed by lipoyltransferase 1: 105190393, Lipt1.
2) [Lipoyl-carrier protein E2]-N6-octanoyl-L-lysine => Enzyme N6-(dihydrolipoyl)lysine. [Lipoyl-carrier protein E2]-N6-octanoyl-L-lysine + [Fe-S] cluster scaffold protein carrying a [4Fe-4S]2+ cluster + 2 S-Adenosyl-L-methionine + 2 Reduced [2Fe-2S] ferredoxin + 8 H+ <=> Enzyme N6-(dihydrolipoyl)lysine + [Fe-S] cluster scaffold protein + 2 Hydrogen sulfide + 4 Fe2+ + 2 L-Methionine + 2 5'-Deoxyadenosine + 2 Oxidized [2Fe-2S] ferredoxin (R12423, EC 2.8.1.8). Catalysed by lipoyl synthase: Las.
3) From the substrate of step 1: Octanoyl-[acp] => [Glycine cleavage system H]-N6-octanoyl-L-lysine. Reaction R12428 (Lipt2), as in step 1 of reaction sequence 6.
4) [Glycine cleavage system H]-N6-octanoyl-L-lysine => Dihydrolipoylprotein. Reaction R12424 (Las), as in step 2 of reaction sequence 6.

[Further reactions]
* Malonyl-[acp] methyl ester => 3-Ketoglutaryl-[acp] methyl ester. Malonyl-[acp] methyl ester + Malonyl-[acyl-carrier protein] <=> 3-Ketoglutaryl-[acp] methyl ester + CO2 + Acyl-carrier protein (R10115, EC 2.3.1.179). Catalysed by 3-oxoacyl-[acyl-carrier-protein] synthase II: 105183612, 105183865, 112588737, 112590306, 112590376, 112590571.
* Glutaryl-[acp] methyl ester => 3-Ketopimeloyl-[acp] methyl ester. Glutaryl-[acp] methyl ester + Malonyl-[acyl-carrier protein] <=> 3-Ketopimeloyl-[acp] methyl ester + CO2 + Acyl-carrier protein (R10119, EC 2.3.1.179). Catalysed by 3-oxoacyl-[acyl-carrier-protein] synthase II: 105183612, 105183865, 112588737, 112590306, 112590376, 112590571.
* Riboflavin => FMN. ATP + Riboflavin <=> ADP + FMN (R00549, EC 2.7.1.26). Catalysed by riboflavin kinase: Rfk (105183764).
* FMN => FAD. ATP + FMN <=> Diphosphate + FAD (R00161, EC 2.7.7.2). Catalysed by FAD synthetase: 105184766, 105192185.
* 5-Methoxy-2-methyl-3-(all-trans-polyprenyl)benzene-1,4-diol => 3-Demethylubiquinol. 5-Methoxy-2-methyl-3-(all-trans-polyprenyl)benzene-1,4-diol + Reduced acceptor + Oxygen <=> 3-Demethylubiquinol + Acceptor + H2O (R12067, EC 1.14.99.60). Catalysed by 3-demethoxyubiquinol 3-hydroxylase: Coq7.
* Cob(II)yrinate a,c diamide => Adenosyl cobyrinate a,c diamide. 2 ATP + 2 Cob(II)yrinate a,c diamide + [Reduced NADPH---hemoprotein reductase] <=> 2 Triphosphate + 2 Adenosyl cobyrinate a,c diamide + [Oxidized NADPH---hemoprotein reductase] (R12184, EC 2.5.1.17). Catalysed by cob(I)alamin adenosyltransferase: 105183706.
* D-Fructose 6-phosphate => D-Mannose 6-phosphate. D-Mannose 6-phosphate <=> D-Fructose 6-phosphate (R00772, EC 5.3.1.8). Catalysed by mannose-6-phosphate isomerase: Mpi (105185142).
* D-Mannose 6-phosphate <=> D-Mannose 1-phosphate (R01818, EC 5.4.2.8). Catalysed by phosphomannomutase: Pmm2 (105188181).
* D-Mannose 1-phosphate => GDP-mannose. GTP + D-Mannose 1-phosphate <=> Diphosphate + GDP-mannose (R00885, EC 2.7.7.13). Catalysed by mannose-1-phosphate guanylyltransferase: Gmppa (105183514), Gmppb (105191086).
* Glycine => 5-Aminolevulinate. Succinyl-CoA + Glycine <=> 5-Aminolevulinate + CoA + CO2 (R00830, EC 2.3.1.37). Catalysed by 5-aminolevulinate synthase: Alas (105182816).
* Dihydropteroate => Dihydrofolate. ATP + Dihydropteroate + L-Glutamate <=> ADP + Orthophosphate + Dihydrofolate (R02237, EC 6.3.2.17). Catalysed by folylpolyglutamate synthase: Fpgs1 (105183891).
* Dihydrofolate <=> Tetrahydrofolate. Tetrahydrofolate + NAD+ <=> Dihydrofolate + NADH + H+ (R00936, EC 1.5.1.3). Catalysed by dihydrofolate reductase: Dhfr (105181710).
* Dihydrofolate <=> Tetrahydrofolate. Tetrahydrofolate + NADP+ <=> Dihydrofolate + NADPH + H+ (R00939, EC 1.5.1.3). Catalysed by dihydrofolate reductase: Dhfr.
* 2-Oxo-3-hydroxy-4-phosphobutanoate <=> O-Phospho-4-hydroxy-L-threonine. O-Phospho-4-hydroxy-L-threonine + 2-Oxoglutarate <=> 2-Oxo-3-hydroxy-4-phosphobutanoate + L-Glutamate (R05085, EC 2.6.1.52). Catalysed by phosphoserine aminotransferase: 105182306.
* Pyridoxine phosphate => Pyridoxal phosphate. Pyridoxine phosphate + Oxygen <=> Hydrogen peroxide + Pyridoxal phosphate (R00278, EC 1.4.3.5). Catalysed by pyridoxamine 5'-phosphate oxidase: 105188634, 105191438.
* Thiamin monophosphate => Thiamine. Thiamin monophosphate + H2O <=> Thiamine + Orthophosphate (R02135, EC 3.1.3.1). Catalysed by alkaline phosphatase: 105185030, 105185169, 105188717.
* Thiamine => Thiamin diphosphate. ATP + Thiamine <=> AMP + Thiamin diphosphate (R00619, EC 2.7.6.2). Catalysed by thiamine pyrophosphokinase: 105180895.
* L-Valine <=> 3-Methyl-2-oxobutanoic acid. L-Valine + 2-Oxoglutarate <=> 3-Methyl-2-oxobutanoic acid + L-Glutamate (R01214, EC 2.6.1.42). Catalysed by branched-chain amino acid aminotransferase: Bcat (105183034).
* 3-Aminopropanal => beta-Alanine. 3-Aminopropanal + NAD+ + H2O <=> beta-Alanine + NADH + H+ (R00904, EC 1.2.1.3). Catalysed by aldehyde dehydrogenase (NAD+): 105188920, 109504312.
* 7,8-Dihydroneopterin 3'-triphosphate => 7,8-Dihydroneopterin. 7,8-Dihydroneopterin 3'-triphosphate + 3 H2O <=> 7,8-Dihydroneopterin + 3 Orthophosphate (R04620, EC 3.1.3.1). Catalysed by alkaline phosphatase: 105185030, 105185169, 105188717.
* Phylloquinol => Vitamin K1 epoxide. Gla protein + Vitamin K1 epoxide + H2O <=> Gla protein precursor + Phylloquinol + CO2 + Oxygen (R05144, EC 4.1.1.90). Catalysed by vitamin K-dependent gamma-carboxylase: GC (105191645).
* Vitamin K1 epoxide => Phylloquinone. Phylloquinone + Oxidized dithiothreitol + H2O <=> Vitamin K1 epoxide + Dithiothreitol (R03511, EC 1.17.4.4). Catalysed by vitamin-K-epoxide reductase (warfarin-sensitive): Vkor (105189853).
* Heme => Heme O. Heme + H2O + trans,trans-Farnesyl diphosphate <=> Heme O + Diphosphate (R07411, EC 2.5.1.141). Catalysed by heme o synthase: Cox10 (105183063).
* Heme O => Heme A. Heme O + H2O + 2 Acceptor <=> Heme A + 2 Reduced acceptor (R07412, EC 1.17.99.9). Catalysed by heme a synthase: 105185807.
* GTP => 7,8-Dihydroneopterin 3'-triphosphate. GTP + H2O <=> 7,8-Dihydroneopterin 3'-triphosphate + Formate (R00424, EC 3.5.4.16). Catalysed by GTP cyclohydrolase IA: 105181019.
* 7,8-Dihydroneopterin 3'-triphosphate => 6-Pyruvoyltetrahydropterin. 7,8-Dihydroneopterin 3'-triphosphate <=> 6-Pyruvoyltetrahydropterin + Triphosphate (R04286, EC 4.2.3.12). Catalysed by 6-pyruvoyltetrahydropterin/6-carboxytetrahydropterin synthase: purple (105183967).
* 6-Pyruvoyltetrahydropterin => Tetrahydrobiopterin. Tetrahydrobiopterin + 2 NADP+ <=> 6-Pyruvoyltetrahydropterin + 2 NADPH + 2 H+ (R08208, EC 1.1.1.153). Catalysed by sepiapterin reductase: Sptr (105187203), 105190960.
* Menaquinol => 2,3-Epoxymenaquinone. 2,3-Epoxymenaquinone + Gla protein + H2O <=> Menaquinol + Gla protein precursor + CO2 + Oxygen (R09991, EC 4.1.1.90). Catalysed by vitamin K-dependent gamma-carboxylase: GC.
* 2,3-Epoxymenaquinone => Menaquinone. 2,3-Epoxymenaquinone + Dithiothreitol <=> Menaquinone + Oxidized dithiothreitol + H2O (R09992, EC 1.17.4.4). Catalysed by vitamin-K-epoxide reductase (warfarin-sensitive): Vkor.
* NAD+ => NADP+. ATP + NAD+ <=> ADP + NADP+ (R00104, EC 2.7.1.23). Catalysed by NAD+ kinase: 105183981, 105188726.
* Dihydrofolate <=> Folate. Dihydrofolate + NAD+ <=> Folate + NADH + H+ (R02235, EC 1.5.1.3). Catalysed by dihydrofolate reductase: Dhfr.
* Folate => Tetrahydrofolate. Tetrahydrofolate + 2 NAD+ <=> Folate + 2 NADH + 2 H+ (R00937, EC 1.5.1.3). Catalysed by dihydrofolate reductase: Dhfr.
* Tetrahydrofolate <=> THF-L-glutamate. ATP + Tetrahydrofolate + L-Glutamate <=> ADP + Orthophosphate + THF-L-glutamate (R00942, EC 6.3.2.17). Catalysed by folylpolyglutamate synthase: Fpgs1.
* Folate => Tetrahydrofolate. Tetrahydrofolate + 2 NADP+ <=> Folate + 2 NADPH + 2 H+ (R00940, EC 1.5.1.3). Catalysed by dihydrofolate reductase: Dhfr.
* Dihydrofolate <=> Folate. Dihydrofolate + NADP+ <=> Folate + NADPH + H+ (R02236, EC 1.5.1.3). Catalysed by dihydrofolate reductase: Dhfr.
* Enzyme N6-(dihydrolipoyl)lysine <=> Enzyme N6-(lipoyl)lysine. Enzyme N6-(dihydrolipoyl)lysine + NAD+ <=> Enzyme N6-(lipoyl)lysine + NADH + H+ (R07618, EC 1.8.1.4). Catalysed by dihydrolipoyl dehydrogenase: 105181675.
* Pyridoxal <=> Pyridoxal phosphate. Pyridoxal phosphate + H2O <=> Pyridoxal + Orthophosphate (R00173, EC 3.1.3.74). Catalysed by pyridoxal phosphate phosphatase PHOSPHO2: 105186458.
* Pyridoxal <=> Pyridoxal phosphate. ATP + Pyridoxal <=> ADP + Pyridoxal phosphate (R00174, EC 2.7.1.35). Catalysed by pyridoxine kinase: Pdxk (105184649).
* L-Methionine => S-Adenosyl-L-methionine. Orthophosphate + Diphosphate + S-Adenosyl-L-methionine <=> ATP + L-Methionine + H2O (R00177, EC 2.5.1.6). Catalysed by S-adenosylmethionine synthetase: Sam-S (105190800).
* Nicotinate => Nicotinate D-ribonucleotide. Nicotinate D-ribonucleotide + Diphosphate + ADP + Orthophosphate <=> Nicotinate + 5-Phospho-alpha-D-ribose 1-diphosphate + ATP + H2O + H+ (R01724, EC 6.3.4.21). Catalysed by nicotinate phosphoribosyltransferase: Naprt (105191200).
* Cob(I)alamin => Cobamide coenzyme. ATP + Cob(I)alamin <=> Triphosphate + Cobamide coenzyme (R01492, EC 2.5.1.17). Catalysed by cob(I)alamin adenosyltransferase: 105183706.
* Pyridoxine <=> Pyridoxine phosphate. ATP + Pyridoxine <=> ADP + Pyridoxine phosphate (R01909, EC 2.7.1.35). Catalysed by pyridoxine kinase: Pdxk.
* Pyridoxine <=> Pyridoxine phosphate. Pyridoxine + Orthophosphate <=> Pyridoxine phosphate + H2O (R01911, EC 3.1.3.74). Catalysed by pyridoxal phosphate phosphatase PHOSPHO2: 105186458.
* Retinol <=> Retinal. Retinol + NAD+ <=> Retinal + NADH + H+ (R02124, EC 1.1.1.105). Catalysed by all-trans-retinol dehydrogenase (NAD+): 105184749, 105184773, 105185315, 105186440, 105189955, 105189957, 105189959, firl (105191247).
* 3-(4-Hydroxyphenyl)pyruvate => Homogentisate. 3-(4-Hydroxyphenyl)pyruvate + Oxygen <=> Homogentisate + CO2 (R02521, EC 1.13.11.27). Catalysed by 4-hydroxyphenylpyruvate dioxygenase: Hpd (105183352).
* L-Cysteine => [Enzyme]-S-sulfanylcysteine. [Enzyme]-cysteine + L-Cysteine <=> [Enzyme]-S-sulfanylcysteine + L-Alanine (R07460, EC 2.8.1.7). Catalysed by cysteine desulfurase: Nfs1 (105191199).
* Retinol <=> Retinal. Retinol + NADP+ <=> Retinal + NADPH + H+ (R08379, EC 1.1.1.300). Catalysed by retinol dehydrogenase 12: 105188653, 105188656, 105191531; retinol dehydrogenase 13: 105190547, 105190579.
* 7,8-Dihydrobiopterin => Tetrahydrobiopterin. Tetrahydrobiopterin + NADP+ <=> 7,8-Dihydrobiopterin + NADPH + H+ (R11765, EC 1.5.1.3). Catalysed by dihydrofolate reductase: Dhfr.
* THF-polyglutamate <=> THF-polyglutamate. ATP + THF-polyglutamate(n) + L-Glutamate <=> ADP + Orthophosphate + THF-polyglutamate(n+1) (R04241, EC 6.3.2.17). Catalysed by folylpolyglutamate synthase: Fpgs1.

The pathway described above: Biosynthesis of cofactors - Harpegnathos saltator (Jerdon's jumping ant)
KEGG pathway hst01240
Class: Pathway map

[Modules complete in this genome]
* Adenine ribonucleotide biosynthesis, IMP => ADP,ATP (M00049)
* Pyrimidine ribonucleotide biosynthesis, UMP => UDP/UTP,CDP/CTP (M00052)
* C1-unit interconversion, eukaryotes (M00141)
* Glutathione biosynthesis, glutamate => glutathione (M00118)
* Coenzyme A biosynthesis, pantothenate => CoA (M00120)
* Tetrahydrobiopterin biosynthesis, GTP => BH4 (M00842)
* Lipoic acid biosynthesis, eukaryotes, octanoyl-ACP => dihydrolipoyl-H (M00882)
* Lipoic acid biosynthesis, animals and bacteria, octanoyl-ACP => dihydrolipoyl-H => dihydrolipoyl-E2 (M00883)
* Molybdenum cofactor biosynthesis, GTP => molybdenum cofactor (M00880)
